Reactions with no subsystem in Staphylococcus aureus (part 1 of 2)
Subsystem of 1280.0 (lanl/friendlyNets), a genome-scale metabolic model of Staphylococcus aureus. It holds 261 reactions and 202 genes.

1. palmitoyl-lipoteichoic acid synthesis (n=24), linked, glucose substituted (rxn10298_c0), EC 2.4.1.52
   24 UDP-glucose + Palmitoyllipoteichoic acid (n=24), linked, unsubstituted <=> 24 UDP + Palmitoyllipoteichoic acid (n=24), linked, glucose substituted  (cytosol)
   Genes: WP_000719184.1 or WP_001106113.1 or WP_000158433.1

2. FACOAL160(ISO) (rxn05250_c0), EC 6.2.1.3
   fa6 + ATP + CoA => AMP + fa6coa + PPi  (cytosol)
   Genes: WP_001100835.1 or WP_001008401.1

3. DNA replication (rxn13783_c0)
   => DNA replication  (cytosol)
   Genes: (WP_001548566.1 and WP_001290433.1 and (WP_001836307.1 or WP_000934799.1) and WP_000226907.1 and WP_000808621.1 and WP_000368653.1 and WP_000255586.1 and WP_001043863.1 and WP_000560841.1 and WP_001282562.1 and WP_000819084.1 and WP_000273371.1 and WP_000969811.1 and WP_000262704.1 and WP_000344337.1 and WP_001109047.1) or WP_001217261.1 or WP_000613733.1 or WP_001820550.1

4. biomass (bio1)
   0.00719528 Calomide + 0.0251172 Phosphatidylglycerol dioctadecanoyl + 0.00719528 Sulfate + 0.0251172 phosphatidylethanolamine dioctadecanoyl + 0.0251172 Stearoylcardiolipin (B. subtilis) + 0.00309563 tcam + 0.00719528 Ca2+ + 0.00719528 Cl- + 0.0116907 dGTP + 0.00719528 S-Adenosyl-L-methionine + 0.409331 Glycine + 0.176189 L-Phenylalanine + RNA transcription + Protein biosynthesis + 0.00719528 Siroheme + 0.161028 L-Proline + 0.00719528 Mn2+ + 0.00719528 Tetrahydrofolate + 0.00719528 FAD + 0.0544956 L-Tryptophan + 0.0151845 TTP + 0.0424026 GTP + 0.00309563 glycerol teichoic acid (n=45), linked, unsubstituted + 0.11104 L-Tyrosine + 0.186842 L-Threonine + 0.00309563 Stearoyllipoteichoic acid (n=24), linked, unsubstituted + 0.267561 L-Alanine + 0.0261242 CTP + 0.00309563 Stearoyllipoteichoic acid (n=24), linked, glucose substituted + 0.261005 L-Glutamine + 41.2914 ATP + 0.00719528 NADP + 0.056954 L-Cysteine + 0.00719528 Fe2+ + 0.00719528 BIOT + 0.193398 L-Arginine + 0.00719528 Heme + 0.00719528 Putrescine + 0.34746 L-Leucine + 0.00719528 UDP-N-acetylglucosamine + 0.00719528 CoA + 0.00719528 ACP + 0.00719528 Spermidine + 0.00309563 Stearoyllipoteichoic acid (n=24), linked, N-acetyl-D-glucosamine + 0.148326 L-Aspartate + 0.00719528 TPP + 0.00309563 glycerol teichoic acid (n=45), linked, D-ala substituted + 0.00719528 Mg + 0.00309563 Bactoprenyl diphosphate + 0.00719528 NAD + DNA replication + 0.261005 L-Glutamate + 0.00309563 Peptidoglycan polymer (n subunits) + 0.0151845 dATP + 0.00719528 FMN + 0.00719528 K+ + 0.216753 L-Serine + 0.00719528 GSH + 0.00719528 Zn2+ + 0.00719528 Menaquinone 8 + 0.307716 L-Valine + 0.148326 L-Asparagine + 41.257 H+ + 0.00309563 Stearoyllipoteichoic acid (n=24), linked, D-alanine substituted + 0.0819482 L-Histidine + 0.113498 L-Methionine + 0.0116907 dCTP + 0.00719528 Riboflavin + 0.270429 L-Isoleucine + 0.0282247 UTP + 0.00719528 5-Methyltetrahydrofolate + 0.00719528 fe3 + 0.323695 L-Lysine + 0.00719528 10-Formyltetrahydrofolate + 0.00309563 glycerol teichoic acid (n=45), linked, glucose substituted + 0.00719528 Ubiquinone-8 + 0.00719528 Co2+ + 0.00719528 Cu2+ + 0.00719528 Pyridoxal phosphate + 0.00719528 2-Demethylmenaquinone 8 => 0.00719528 Cobinamide + 0.00719528 Dimethylbenzimidazole + Biomass + 41.2498 Phosphate + 0.00719528 apo-ACP + 41.257 ADP + 0.0123825 Peptidoglycan polymer (n-1 subunits) + 45.354 H2O + 0.184897 PPi  (cytosol)

5. Teichoic acid (glucose substituted) export (rxn10195_c0), EC 3.6.3.40
   Prenol-45n teichoic acid-glucose substituted + Peptidoglycan polymer (n-1 subunits) <=> glycerol teichoic acid (n=45), linked, glucose substituted + H+ + Undecaprenylphosphate  (cytosol)
   Genes: (WP_001103232.1 or WP_000535834.1) and (WP_000886468.1 or WP_001273058.1)

6. Teichoic acid (unsubstituted) export (rxn10194_c0), EC 3.6.3.40
   Prenol-45n teichoic acid + Peptidoglycan polymer (n-1 subunits) <=> glycerol teichoic acid (n=45), linked, unsubstituted + H+ + Undecaprenylphosphate  (cytosol)
   Genes: (WP_001103232.1 or WP_000535834.1) and (WP_000886468.1 or WP_001273058.1)

7. Teichoic acid (D-alanine substituted) export (rxn10196_c0), EC 3.6.3.40
   Prenol-45n teichoic acid-alanine substituted + Peptidoglycan polymer (n-1 subunits) <=> glycerol teichoic acid (n=45), linked, D-ala substituted + H+ + Undecaprenylphosphate  (cytosol)
   Genes: (WP_001103232.1 or WP_000535834.1) and (WP_000886468.1 or WP_001273058.1)

8. Peptidoglycan subunit synthesis (rxn10199_c0)
   Undecaprenyl-diphospho-N-acetylmuramoyl--N-acetylglucosamine-L-ala-D-glu-meso-2-6-diaminopimeloyl-D-ala-D-ala + Peptidoglycan polymer (n-1 subunits) <=> Bactoprenyl diphosphate + Peptidoglycan polymer (n subunits)  (cytosol)
   Genes: WP_000138351.1

9. aminopeptidase (rxn12637_c0), EC 3.4.13.18
   gly-asp-L + H2O <=> Glycine + L-Aspartate  (cytosol)
   Genes: WP_000636142.1 or WP_000087107.1 or WP_001009697.1

10. Gly-Phe aminopeptidase (rxn12846_c0), EC 3.4.11.2
   Gly-Phe + H2O <=> L-Phenylalanine + Glycine  (cytosol)
   Genes: WP_000636142.1 or WP_000087107.1 or WP_001009697.1

11. aminopeptidase (rxn12641_c0), EC 3.4.13.18
   L-alanylglycine + H2O <=> L-Alanine + Glycine  (cytosol)
   Genes: WP_000636142.1 or WP_000087107.1 or WP_001009697.1

12. Gly-Try aminopeptidase (rxn12847_c0), EC 3.4.11.2
   Gly-Tyr + H2O <=> L-Tyrosine + Glycine  (cytosol)
   Genes: WP_000636142.1 or WP_000087107.1 or WP_001009697.1

13. aminopeptidase (rxn12646_c0), EC 3.4.13.18
   Gly-Gln + H2O <=> Glycine + L-Glutamine  (cytosol)
   Genes: WP_000636142.1 or WP_000087107.1 or WP_001009697.1

14. Gly-Cys aminopeptidase (rxn12844_c0), EC 3.4.11.2
   Gly-Cys + H2O <=> Glycine + L-Cysteine  (cytosol)
   Genes: WP_000636142.1 or WP_000087107.1 or WP_001009697.1

15. methionyl aminopeptidase (rxn12634_c0)
   gly-glu-L + H2O <=> L-Glutamate + Glycine  (cytosol)
   Genes: WP_000636142.1 or WP_000087107.1 or WP_001009697.1

16. 10-Formyltetrahydrofolate:L-glutamate ligase (ADP-forming) (rxn01210_c0), EC 6.3.2.12, 6.3.2.17
   10-Formyltetrahydrofolate + ATP + L-Glutamate => 10-Formyl-THF-L-glutamate + ADP + Phosphate + H+  (cytosol)
   Genes: WP_001108346.1 and WP_001108346.1

17. methionyl aminopeptidase (rxn12640_c0)
   ala-L-glu-L + H2O <=> L-Glutamate + L-Alanine  (cytosol)
   Genes: WP_000636142.1 or WP_000087107.1 or WP_001009697.1

18. gamma-glutamyltranspeptidase family protein (rxn02792_c0), EC 2.3.2.2
   L-Glutamate + H+ + L-3-Cyanoalanine => gamma-Glutamyl-3-aminopropiononitrile + H2O + CO2  (cytosol)
   Genes: WP_000236428.1

19. methionyl aminopeptidase (rxn12644_c0)
   ala-L-Thr-L + H2O <=> L-Threonine + L-Alanine  (cytosol)
   Genes: WP_000636142.1 or WP_000087107.1 or WP_001009697.1

20. aminopeptidase (rxn12639_c0), EC 3.4.13.18
   Ala-Gln + H2O <=> L-Alanine + L-Glutamine  (cytosol)
   Genes: WP_000636142.1 or WP_000087107.1 or WP_001009697.1

21. aminopeptidase (rxn12633_c0), EC 3.4.13.18
   ala-L-asp-L + H2O <=> L-Alanine + L-Aspartate  (cytosol)
   Genes: WP_000636142.1 or WP_000087107.1 or WP_001009697.1

22. aminopeptidase (rxn12642_c0), EC 3.4.13.18
   Ala-His + H2O <=> L-Alanine + L-Histidine  (cytosol)
   Genes: WP_000636142.1 or WP_000087107.1 or WP_001009697.1

23. methionyl aminopeptidase (rxn12636_c0)
   met-L-ala-L + H2O + H+ <=> L-Alanine + L-Methionine  (cytosol)
   Genes: WP_000636142.1 or WP_000087107.1 or WP_001009697.1

24. UDP-N-acetylmuramate-alanine ligase (rxn11251_c0)
   ATP + L-Alanine + UDP-MurNAc => H2O + ADP + Phosphate + UDP-N-acetylmuramoyl-L-alanine  (cytosol)

25. L-methionine:thioredoxin-disulfide S-oxidoreductase [L-methionine (R)-S-oxide-forming] (rxn07439_c0), EC 1.8.4.14
   H2O + L-Methionine + trdox <=> L-Methionine (R)-S-oxide + trdrd  (cytosol)
   Genes: WP_000207845.1

26. O3-acetyl-L-serine:thiosulfate 2-amino-2-carboxyethyltransferase (reducing, L-cysteine-forming) (rxn05733_c0), EC 2.5.1.47, 2.5.1.49
   H2S2O3 + O-Acetyl-L-serine + trdrd => Acetate + Sulfite + H+ + L-Cysteine + trdox  (cytosol)
   Genes: WP_000057594.1

27. O-Succinyl-L-homoserine succinate-lyase (adding cysteine) (rxn01816_c0), EC 2.5.1.48
   Succinate + H+ + Cystathionine <=> L-Cysteine + O-Succinyl-L-homoserine  (cytosol)
   Genes: WP_000655692.1

28. peptide-methionine:thioredoxin-disulfide S-oxidoreductase (rxn07438_c0), EC 1.8.4.12
   Peptide-L-methionine + H2O + trdox <=> Peptide-L-methionine (R)-S-oxide + trdrd  (cytosol)
   Genes: WP_000913315.1

29. hydrogen peroxide reductase (thioredoxin) (rxn09296_c0), EC 1.11.1.-
   H2O2 + trdrd => 2 H2O + trdox  (cytosol)
   Genes: WP_000939521.1

30. aminopeptidase (rxn12635_c0), EC 3.4.13.18
   Gly-Met + H2O <=> Glycine + L-Methionine  (cytosol)
   Genes: WP_000636142.1 or WP_000087107.1 or WP_001009697.1

31. Gly-Leu aminopeptidase (rxn12845_c0), EC 3.4.11.2
   Gly-Leu + H2O <=> Glycine + L-Leucine  (cytosol)
   Genes: WP_000636142.1 or WP_000087107.1 or WP_001009697.1

32. methionyl aminopeptidase (rxn12645_c0)
   gly-asn-L + H2O <=> Glycine + L-Asparagine  (cytosol)
   Genes: WP_000636142.1 or WP_000087107.1 or WP_001009697.1

33. O-Succinylbenzoyl-CoA 1,4-dihydroxy-2-naphthoate-lyase (rxn02898_c0), EC 4.1.3.36
   Succinylbenzoyl-CoA => CoA + 1-4-Dihydroxy-2-naphthoate  (cytosol)
   Genes: WP_000184947.1

34. Lysophospholipase L1 (2-acylglycerophosphoethanolamine, n-C16:1) (periplasm) (rxn08807_c0), EC 3.1.1.5
   1-Acyl-sn-glycero-3-phosphoethanolamine hexadec-9-enoyl + H2O <=> Glycerophosphoethanolamine + hexadecenoate + H+  (cytosol)
   Genes: WP_000136950.1 or WP_000266096.1

35. Lysophospholipase L2 (2-acylglycerophosphoethanolamine, n-C12:0) (rxn08838_c0), EC 3.1.1.5
   2-Acyl-sn-glycero-3-phosphoethanolamine dodecanoyl + H2O <=> H+ + Glycerophosphoethanolamine + ddca  (cytosol)
   Genes: WP_000136950.1 or WP_000266096.1

36. Lysophospholipase L1 (2-acylglycerophosphoethanolamine, n-C18:1) (periplasm) (rxn08809_c0), EC 3.1.1.5
   L-2-Lysophosphatidylethanolamine + H2O <=> H+ + Glycerophosphoethanolamine + octadecenoate  (cytosol)
   Genes: WP_000136950.1 or WP_000266096.1

37. Lysophospholipase L2 (2-acylglycerophosphoethanolamine, n-C16:0) (rxn08841_c0), EC 3.1.1.5
   2-Acyl-sn-glycero-3-phosphoethanolamine (n-C16:0) + H2O <=> Palmitate + H+ + Glycerophosphoethanolamine  (cytosol)
   Genes: WP_000136950.1 or WP_000266096.1

38. Lysophospholipase L1 (2-acylglycerophosphotidate, n-C16:0) (periplasm) (rxn08799_c0), EC 3.1.1.5
   1-hexadecanoyl-sn-glycerol 3-phosphate + H2O <=> 2 H+ + Glycerol-3-phosphate + Palmitate  (cytosol)
   Genes: WP_000136950.1 or WP_000266096.1

39. isopentadecanoyl-CDPdiacylglycerol:sn-glycerol-3-phosphate 3-phosphatidyltransferase (rxn10262_c0), EC 2.7.8.5
   Glycerol-3-phosphate + CDP-1,2-diisopentadecanoylglycerol <=> Diisopentadecanoylphosphatidylglycerophosphate + CMP  (cytosol)
   Genes: WP_001025093.1

40. Lysophospholipase L2 (2-acylglycerophosphotidate, n-C12:0) (rxn08817_c0), EC 3.1.1.5
   2-dodecanoyl-sn-glycerol 3-phosphate + H2O <=> ddca + 2 H+ + Glycerol-3-phosphate  (cytosol)
   Genes: WP_000136950.1 or WP_000266096.1

41. Lysophospholipase L1 (2-acylglycerophosphotidate, n-C12:0) (periplasm) (rxn08796_c0), EC 3.1.1.5
   1-dodecanoyl-sn-glycerol 3-phosphate + H2O <=> H+ + Glycerol-3-phosphate + ddca  (cytosol)
   Genes: WP_000136950.1 or WP_000266096.1

42. Lysophospholipase L2 (2-acylglycerophosphotidate, n-C18:1) (rxn08823_c0), EC 3.1.1.5
   2-octadec-11-enoyl-sn-glycerol 3-phosphate + H2O <=> octadecenoate + 2 H+ + Glycerol-3-phosphate  (cytosol)
   Genes: WP_000136950.1 or WP_000266096.1

43. Lysophospholipase L1 (2-acylglycerophosphotidate, n-C18:1) (periplasm) (rxn08802_c0), EC 3.1.1.5
   1-octadec-11-enoyl-sn-glycerol 3-phosphate + H2O <=> 2 H+ + Glycerol-3-phosphate + octadecenoate  (cytosol)
   Genes: WP_000136950.1 or WP_000266096.1

44. anteisopentadecanoyl-CDPdiacylglycerol:sn-glycerol-3-phosphate 3-phosphatidyltransferase (rxn10263_c0), EC 2.7.8.5
   CDP-1,2-dianteisopentadecanoylglycerol + Glycerol-3-phosphate <=> Dianteisopentadecanoylphosphatidylglycerophosphate + CMP  (cytosol)
   Genes: WP_001025093.1

45. Phosphatidylglycerol synthase (n-C16:0) (rxn09111_c0), EC 2.7.8.5
   CDP-1,2-dihexadecanoylglycerol + Glycerol-3-phosphate <=> Phosphatidylglycerophosphate dihexadecanoyl + CMP  (cytosol)
   Genes: WP_001025093.1

46. Phosphatidylglycerol synthase (n-C18:1) (rxn09114_c0), EC 2.7.8.5
   CDP-1,2-dioctadec-11-enoylglycerol + Glycerol-3-phosphate <=> Phosphatidylglycerophosphate dioctadec-11-enoyl + CMP  (cytosol)
   Genes: WP_001025093.1

47. Lysophospholipase L2 (2-acylglycerophosphotidate, n-C18:0) (rxn08822_c0), EC 3.1.1.5
   2-octadecanoyl-sn-glycerol 3-phosphate + H2O <=> ocdca + 2 H+ + Glycerol-3-phosphate  (cytosol)
   Genes: WP_000136950.1 or WP_000266096.1

48. Lysophospholipase L1 (2-acylglycerophosphotidate, n-C18:0) (periplasm) (rxn08801_c0), EC 3.1.1.5
   1-octadecanoyl-sn-glycerol 3-phosphate + H2O <=> H+ + Glycerol-3-phosphate + ocdca  (cytosol)
   Genes: WP_000136950.1 or WP_000266096.1

49. isohexadecanoyl-CDPdiacylglycerol:sn-glycerol-3-phosphate 3-phosphatidyltransferase (rxn10264_c0), EC 2.7.8.5
   Glycerol-3-phosphate + CDP-1,2-diisohexadecanoylglycerol <=> Diisohexadecanoylphosphatidylglycerophosphate + CMP  (cytosol)
   Genes: WP_001025093.1

50. Lysophospholipase L2 (2-acylglycerophosphotidate, n-C16:1) (rxn08821_c0), EC 3.1.1.5
   2-hexadec-9-enoyl-sn-glycerol 3-phosphate + H2O <=> 2 H+ + Glycerol-3-phosphate + hexadecenoate  (cytosol)
   Genes: WP_000136950.1 or WP_000266096.1

51. glycerol-3-phosphate acyltransferase (C12:0) (rxn08546_c0), EC 2.3.1.15
   Glycerol-3-phosphate + Dodecanoyl-ACP => ACP + 1-dodecanoyl-sn-glycerol 3-phosphate  (cytosol)
   Genes: WP_000426914.1

52. acyl-[acyl-carrier-protein] synthetase  (n-C16:1) (rxn08017_c0), EC 6.2.1.20
   ATP + ACP + hexadecenoate => Hexadecenoyl-ACP + PPi + AMP + 2 H+  (cytosol)
   Genes: WP_000426914.1

53. laurate-[acyl-carrier-protein] ligase (rxn08020_c0), EC 6.2.1.20
   ATP + ddca + ACP => PPi + AMP + H+ + Dodecanoyl-ACP  (cytosol)
   Genes: WP_000426914.1

54. acyl-[acyl-carrier-protein] synthetase  (n-C14:1) (rxn08015_c0), EC 6.2.1.20
   ATP + ACP + tetradecenoate => PPi + AMP + 2 H+ + Tetradecenoyl-ACP  (cytosol)
   Genes: WP_000426914.1

55. glycerol-3-phosphate acyltransferase (C14:1) (rxn08548_c0), EC 2.3.1.15
   Tetradecenoyl-ACP + 2 H+ + Glycerol-3-phosphate => ACP + 1-tetradec-7-enoyl-sn-glycerol 3-phosphate  (cytosol)
   Genes: WP_000426914.1

56. Lysophospholipase L1 (2-acylglycerophosphotidate, n-C14:1) (periplasm) (rxn08798_c0), EC 3.1.1.5
   1-tetradec-7-enoyl-sn-glycerol 3-phosphate + H2O => tetradecenoate + 2 H+ + Glycerol-3-phosphate  (cytosol)
   Genes: WP_000136950.1 or WP_000266096.1

57. glycerol-3-phosphate dehydrogenase (menaquinone-8) (rxn08557_c0), EC 1.1.99.5
   Glycerol-3-phosphate + Menaquinone 8 => Glycerone-phosphate + Menaquinol 8  (cytosol)
   Genes: WP_001218596.1

58. Glycerone phosphate phosphohydrolase (alkaline optimum) (rxn00743_c0), EC 3.1.3.1, 3.1.3.2
   H2O + Glycerone-phosphate => Phosphate + Glycerone  (cytosol)
   Genes: WP_000953744.1

59. fumarate reductase (rxn08527_c0), EC 1.3.99.1
   Fumarate + Menaquinol 8 <=> Succinate + Menaquinone 8  (cytosol)
   Genes: WP_000079317.1

60. fumarate reductase (rxn08528_c0), EC 1.3.99.1
   Fumarate + 2-Demethylmenaquinol 8 <=> Succinate + 2-Demethylmenaquinone 8  (cytosol)
   Genes: WP_000079317.1

61. quinone reductase (rxn08976_c0), EC 1.6.5.2, 1.6.5.3
   2-Demethylmenaquinone 8 + NADH + H+ => NAD + 2-Demethylmenaquinol 8  (cytosol)
   Genes: WP_000948279.1 or WP_000046076.1

62. NADH dehydrogenase (menaquinone-8 & 0 protons) (rxn08971_c0), EC 1.6.5.3
   Menaquinone 8 + NADH + H+ => Menaquinol 8 + NAD  (cytosol)
   Genes: WP_000948279.1 or WP_000046076.1

63. dihydroorotic acid (menaquinone-8) (rxn08336_c0), EC 1.3.3.1
   S-Dihydroorotate + Menaquinone 8 => Orotate + Menaquinol 8  (cytosol)
   Genes: WP_000277415.1

64. Malate dehydrogenase (menaquinone 8 as acceptor) (rxn08901_c0), EC 1.1.99.16
   L-Malate + Menaquinone 8 => Oxaloacetate + Menaquinol 8  (cytosol)
   Genes: WP_000211359.1 or WP_001130051.1

65. L-Lactate dehydrogenase (menaquinone) (rxn08793_c0), EC 1.1.2.3
   L-Lactate + Menaquinone 8 => Pyruvate + Menaquinol 8  (cytosol)
   Genes: WP_001031882.1 or WP_000846637.1

66. UTP:pyruvate 2-O-phosphotransferase (rxn00460_c0), EC 2.7.1.40
   UTP + Pyruvate => UDP + Phosphoenolpyruvate + H+  (cytosol)
   Genes: WP_001232648.1

67. CTP:pyruvate 2-O-phosphotransferase (rxn00411_c0), EC 2.7.1.40
   Pyruvate + CTP => Phosphoenolpyruvate + H+ + CDP  (cytosol)
   Genes: WP_001232648.1

68. 2-Acetolactate pyruvate-lyase (carboxylating) (rxn02185_c0), EC 2.2.1.6
   Pyruvate + 2-Hydroxyethyl-ThPP => TPP + ALCTT  (cytosol)

69. (S)-2-Aceto-2-hydroxybutanoate pyruvate-lyase (carboxylating) (rxn03194_c0), EC 2.2.1.6
   2-Oxobutyrate + 2-Hydroxyethyl-ThPP <=> TPP + 2-Aceto-2-hydroxybutanoate  (cytosol)
   Genes: WP_000196911.1 and WP_001836298.1

70. Phosphatidylglycerol synthase (n-C18:0) (rxn09113_c0), EC 2.7.8.5
   Glycerol-3-phosphate + CDP-1,2-dioctadecanoylglycerol <=> Phosphatidylglycerophosphate dioctadecanoyl + CMP  (cytosol)
   Genes: WP_001025093.1

71. phosphatidylglycerol phosphate phosphatase (n-C18:0) (rxn09106_c0), EC 3.1.3.27
   H2O + Phosphatidylglycerophosphate dioctadecanoyl => Phosphate + H+ + Phosphatidylglycerol dioctadecanoyl  (cytosol)

72. stearoyl-cardiolipin synthase (rxn10336_c0)
   2 Phosphatidylglycerol dioctadecanoyl => Glycerol + Stearoylcardiolipin (B. subtilis)  (cytosol)

73. Lysophospholipase L2 (2-acylglycerophosphotidate, n-C16:0) (rxn08820_c0), EC 3.1.1.5
   2-hexadecanoyl-sn-glycerol 3-phosphate + H2O <=> 2 H+ + Glycerol-3-phosphate + Palmitate  (cytosol)
   Genes: WP_000136950.1 or WP_000266096.1

74. Phosphatidylglycerol synthase (n-C14:1) (rxn09110_c0), EC 2.7.8.5
   Glycerol-3-phosphate + CDP-1,2-ditetradec-7-enoylglycerol <=> Phosphatidylglycerophosphate ditetradec-7-enoyl + CMP  (cytosol)
   Genes: WP_001025093.1

75. Lysophospholipase L2 (2-acylglycerophosphotidate, n-C14:0) (rxn08818_c0), EC 3.1.1.5
   2-tetradecanoyl-sn-glycerol 3-phosphate + H2O <=> 2 H+ + Glycerol-3-phosphate + Myristic acid  (cytosol)
   Genes: WP_000136950.1 or WP_000266096.1

76. Glycerophosphodiester phosphodiesterase (Glycerophosphoserine) (rxn08668_c0), EC 3.1.4.46
   Glycerophosphoserine + H2O <=> L-Serine + H+ + Glycerol-3-phosphate  (cytosol)
   Genes: WP_265473480.1 or WP_000822608.1 or WP_000174282.1

77. L-Serine hydro-lyase (adding homocysteine) (rxn00953_c0), EC 4.2.1.22
   L-Serine + Homocysteine <=> Cystathionine + H2O  (cytosol)
   Genes: WP_000634105.1

78. Cystathionine L-homocysteine-lyase (deaminating) (rxn00950_c0), EC 4.4.1.8
   H2O + Cystathionine => NH3 + Pyruvate + Homocysteine  (cytosol)
   Genes: WP_000175846.1

79. Phosphatidylserine syntase (n-C18:0) (rxn09210_c0), EC 2.7.8.8
   L-Serine + CDP-1,2-dioctadecanoylglycerol => CMP + 2 H+ + phosphatidylserine dioctadecanoyl  (cytosol)

80. Phosphatidylserine decarboxylase (n-C18:0) (rxn09202_c0), EC 4.1.1.65
   phosphatidylserine dioctadecanoyl + 2 H+ => CO2 + phosphatidylethanolamine dioctadecanoyl  (cytosol)

81. anteisoheptadecanoyl-CDPdiacylglycerol:sn-glycerol-3-phosphate 3-phosphatidyltransferase (rxn10260_c0), EC 2.7.8.5
   Glycerol-3-phosphate + CDP-1,2-dianteisoheptadecanoylglycerol <=> Dianteisoheptadecanoylphosphatidylglycerophosphate + CMP  (cytosol)
   Genes: WP_001025093.1

82. Phosphatidylglycerol synthase (n-C14:0) (rxn09109_c0), EC 2.7.8.5
   CDP-1,2-ditetradecanoylglycerol + Glycerol-3-phosphate <=> Phosphatidylglycerophosphate ditetradecanoyl + CMP  (cytosol)
   Genes: WP_001025093.1

83. isoheptadecanoyl-CDPdiacylglycerol:sn-glycerol-3-phosphate 3-phosphatidyltransferase (rxn10259_c0), EC 2.7.8.5
   CDP-1,2-diisoheptadecanoylglycerol + Glycerol-3-phosphate <=> Diisoheptadecanoylphosphatidylglycerophosphate + CMP  (cytosol)
   Genes: WP_001025093.1

84. glycerol-3-phosphate acyltransferase (C16:0) (rxn08549_c0), EC 2.3.1.15
   Palmitoyl-ACP + 2 H+ + Glycerol-3-phosphate => ACP + 1-hexadecanoyl-sn-glycerol 3-phosphate  (cytosol)
   Genes: WP_000426914.1

85. Lysophospholipase L1 (2-acylglycerophosphotidate, n-C16:1) (periplasm) (rxn08800_c0), EC 3.1.1.5
   1-hexadec-9-enoyl-sn-glycerol 3-phosphate + H2O <=> 2 H+ + Glycerol-3-phosphate + hexadecenoate  (cytosol)
   Genes: WP_000136950.1 or WP_000266096.1

86. isotetradecanoyl-CDPdiacylglycerol:sn-glycerol-3-phosphate 3-phosphatidyltransferase (rxn10261_c0), EC 2.7.8.5
   Glycerol-3-phosphate + CDP-1,2-diisotetradecanoylglycerol <=> Diisotetradecanoylphosphatidylglycerophosphate + CMP  (cytosol)
   Genes: WP_001025093.1

87. Lysophospholipase L1 (2-acylglycerophosphotidate, n-C14:0) (periplasm) (rxn08797_c0), EC 3.1.1.5
   1-tetradecanoyl-sn-glycerol 3-phosphate + H2O <=> H+ + Glycerol-3-phosphate + Myristic acid  (cytosol)
   Genes: WP_000136950.1 or WP_000266096.1

88. Phosphatidylglycerol synthase (n-C12:0) (rxn09108_c0), EC 2.7.8.5
   Glycerol-3-phosphate + CDP-1,2-didodecanoylglycerol <=> Phosphatidylglycerophosphate didodecanoyl + CMP  (cytosol)
   Genes: WP_001025093.1

89. Phosphatidylglycerol synthase (n-C16:1) (rxn09112_c0), EC 2.7.8.5
   Glycerol-3-phosphate + CDP-1,2-dihexadec-9-enoylglycerol <=> Phosphatidylglycerophosphate dihexadec-9-enoyl + CMP  (cytosol)
   Genes: WP_001025093.1

90. Lysophospholipase L2 (2-acylglycerophosphoethanolamine, n-C14:0) (rxn08839_c0), EC 3.1.1.5
   2-Acyl-sn-glycero-3-phosphoethanolamine tetradecanoyl + H2O <=> Myristic acid + H+ + Glycerophosphoethanolamine  (cytosol)
   Genes: WP_000136950.1 or WP_000266096.1

91. Lysophospholipase L2 (2-acylglycerophosphoethanolamine, n-C18:1) (rxn08844_c0), EC 3.1.1.5
   2-Acyl-sn-glycero-3-phosphoethanolamine octadec-11-enoyl + H2O <=> H+ + Glycerophosphoethanolamine + octadecenoate  (cytosol)
   Genes: WP_000136950.1 or WP_000266096.1

92. Lysophospholipase L2 (2-acylglycerophosphoethanolamine, n-C18:0) (rxn08843_c0), EC 3.1.1.5
   2-Acyl-sn-glycero-3-phosphoethanolamine (n-C18:0) + H2O <=> H+ + Glycerophosphoethanolamine + ocdca  (cytosol)
   Genes: WP_000136950.1 or WP_000266096.1

93. Lysophospholipase L1 (2-acylglycerophosphoethanolamine, n-C14:0) (periplasm) (rxn08804_c0), EC 3.1.1.5
   1-Acyl-sn-glycero-3-phosphoethanolamine tetradecanoyl + H2O <=> H+ + Glycerophosphoethanolamine + Myristic acid  (cytosol)
   Genes: WP_000136950.1 or WP_000266096.1

94. Lysophospholipase L1 (2-acylglycerophosphoethanolamine, n-C12:0) (periplasm) (rxn08803_c0), EC 3.1.1.5
   1-Acyl-sn-glycero-3-phosphoethanolamine dodecanoyl + H2O <=> H+ + Glycerophosphoethanolamine + ddca  (cytosol)
   Genes: WP_000136950.1 or WP_000266096.1

95. Lysophospholipase L1 (2-acylglycerophosphoethanolamine, n-C16:0) (periplasm) (rxn08806_c0), EC 3.1.1.5
   1-Acyl-sn-glycero-3-phosphoethanolamine hexadecanoyl + H2O <=> H+ + Palmitate + Glycerophosphoethanolamine  (cytosol)
   Genes: WP_000136950.1 or WP_000266096.1

96. Lysophospholipase L1 (2-acylglycerophosphoglycerol, n-C16:0) (periplasm) (rxn08813_c0), EC 3.1.1.5
   1-Acyl-sn-glycero-3-phosphoglycerol hexadecanoyl + H2O <=> H+ + Palmitate + Glycerophosphoglycerol  (cytosol)
   Genes: WP_000136950.1 or WP_000266096.1

97. Lysophospholipase L2 (2-acylglycerophosphoglycerol, n-C16:0) (rxn08848_c0), EC 3.1.1.5
   2-Acyl-sn-glycero-3-phosphoglycerol hexadecanoyl + H2O <=> H+ + Palmitate + Glycerophosphoglycerol  (cytosol)
   Genes: WP_000136950.1 or WP_000266096.1

98. Glycerophosphodiester phosphodiesterase (Glycerophosphoglycerol) (rxn08669_c0), EC 3.1.4.46
   Glycerophosphoglycerol + H2O => Glycerol + H+ + Glycerol-3-phosphate  (cytosol)
   Genes: WP_265473480.1 or WP_000822608.1 or WP_000174282.1

99. Lysophospholipase L1 (2-acylglycerophosphoglycerol, n-C16:1) (periplasm) (rxn08814_c0), EC 3.1.1.5
   1-Acyl-sn-glycero-3-phosphoglycerol hexadec-9-enoyl + H2O <=> H+ + Glycerophosphoglycerol + hexadecenoate  (cytosol)
   Genes: WP_000136950.1 or WP_000266096.1

100. Lysophospholipase L2 (2-acylglycerophosphoglycerol, n-C12:0) (rxn08845_c0), EC 3.1.1.5
   2-Acyl-sn-glycero-3-phosphoglycerol dodecanoyl + H2O <=> H+ + ddca + Glycerophosphoglycerol  (cytosol)
   Genes: WP_000136950.1 or WP_000266096.1

101. Lysophospholipase L1 (2-acylglycerophosphoglycerol, n-C12:0) (periplasm) (rxn08810_c0), EC 3.1.1.5
   1-Acyl-sn-glycero-3-phosphoglycerol dodecanoyl + H2O <=> H+ + ddca + Glycerophosphoglycerol  (cytosol)
   Genes: WP_000136950.1 or WP_000266096.1

102. Lysophospholipase L1 (2-acylglycerophosphoglycerol, n-C18:0) (periplasm) (rxn08815_c0), EC 3.1.1.5
   1-Acyl-sn-glycero-3-phosphoglycerol octadecanoyl + H2O <=> H+ + ocdca + Glycerophosphoglycerol  (cytosol)
   Genes: WP_000136950.1 or WP_000266096.1

103. Lysophospholipase L2 (2-acylglycerophosphoglycerol, n-C18:0) (rxn08850_c0), EC 3.1.1.5
   2-Acyl-sn-glycero-3-phosphoglycerol octadecanoyl + H2O <=> H+ + ocdca + Glycerophosphoglycerol  (cytosol)
   Genes: WP_000136950.1 or WP_000266096.1

104. Lysophospholipase L1 (2-acylglycerophosphoglycerol, n-C14:1) (periplasm) (rxn08812_c0), EC 3.1.1.5
   1-Acyl-sn-glycero-3-phosphoglycerol tetradec-7-enoyl + H2O <=> H+ + Glycerophosphoglycerol + tetradecenoate  (cytosol)
   Genes: WP_000136950.1 or WP_000266096.1

105. Lysophospholipase L2 (2-acylglycerophosphoglycerol, n-C14:0) (rxn08846_c0), EC 3.1.1.5
   2-Acyl-sn-glycero-3-phosphoglycerol tetradecanoyl + H2O <=> H+ + Glycerophosphoglycerol + Myristic acid  (cytosol)
   Genes: WP_000136950.1 or WP_000266096.1

106. Lysophospholipase L2 (2-acylglycerophosphoglycerol, n-C18:1) (rxn08851_c0), EC 3.1.1.5
   2-Acyl-sn-glycero-3-phosphoglycerol octadec-11-enoyl + H2O <=> H+ + Glycerophosphoglycerol + octadecenoate  (cytosol)
   Genes: WP_000136950.1 or WP_000266096.1

107. Lysophospholipase L1 (2-acylglycerophosphoglycerol, n-C14:0) (periplasm) (rxn08811_c0), EC 3.1.1.5
   1-Acyl-sn-glycero-3-phosphoglycerol tetradecanoyl + H2O <=> H+ + Glycerophosphoglycerol + Myristic acid  (cytosol)
   Genes: WP_000136950.1 or WP_000266096.1

108. Lysophospholipase L1 (2-acylglycerophosphoglycerol, n-C18:1) (periplasm) (rxn08816_c0), EC 3.1.1.5
   1-Acyl-sn-glycero-3-phosphoglycerol octadec-11-enoyl + H2O <=> H+ + Glycerophosphoglycerol + octadecenoate  (cytosol)
   Genes: WP_000136950.1 or WP_000266096.1

109. Lysophospholipase L2 (2-acylglycerophosphoglycerol, n-C16:1) (rxn08849_c0), EC 3.1.1.5
   2-Acyl-sn-glycero-3-phosphoglycerol hexadec-9-enoyl + H2O <=> H+ + Glycerophosphoglycerol + hexadecenoate  (cytosol)
   Genes: WP_000136950.1 or WP_000266096.1

110. fatty-acid--CoA ligase (hexadecenoate), peroxisomal (rxn09450_c0)
   ATP + CoA + hexadecenoate => Hexadecenoyl-CoA + PPi + AMP  (cytosol)
   Genes: WP_001100835.1 or WP_001008401.1

111. Lysophospholipase L2 (2-acylglycerophosphoethanolamine, n-C16:1) (rxn08842_c0), EC 3.1.1.5
   2-Acyl-sn-glycero-3-phosphoethanolamine hexadec-9-enoyl + H2O <=> H+ + Glycerophosphoethanolamine + hexadecenoate  (cytosol)
   Genes: WP_000136950.1 or WP_000266096.1

112. Lysophospholipase L1 (2-acylglycerophosphoethanolamine, n-C14:1) (periplasm) (rxn08805_c0), EC 3.1.1.5
   1-Acyl-sn-glycero-3-phosphoethanolamine tetradec-7-enoyl + H2O <=> H+ + Glycerophosphoethanolamine + tetradecenoate  (cytosol)
   Genes: WP_000136950.1 or WP_000266096.1

113. fatty-acid--CoA ligase (octadecenoate) (rxn09448_c0)
   ATP + CoA + octadecenoate => Octadecenoyl-CoA + PPi + AMP  (cytosol)
   Genes: WP_001100835.1 or WP_001008401.1

114. succinate dehyrdogenase (rxn10126_c0)
   FADH2 + Ubiquinone-8 => FAD + H+ + Ubiquinol-8  (cytosol)
   Genes: WP_000079317.1

115. 15-methyl-trans-hexa-dec-2-enoyl-ACP:NAD+ oxidoreductase (A-specific) (rxn05444_c0), EC 1.3.1.0
   15-methyl-trans-hexa-dec-2-enoyl-ACP + NADH + H+ => 15-methyl-hexa-decanoyl-ACP + NAD  (cytosol)
   Genes: WP_000933195.1

116. 12-methyl-3-hydroxy-tetra-decanoyl-ACP hydro-lyase (rxn05377_c0), EC 4.2.1.0
   12-methyl-3-hydroxy-tetra-decanoyl-ACP <=> 12-methyl-trans-tetra-dec-2-enoyl-ACP + H2O  (cytosol)
   Genes: WP_000447678.1

117. 12-methyl-trans-tetra-dec-2-enoyl-ACP:NAD+ oxidoreductase (A-specific) (rxn05437_c0), EC 1.3.1.0
   NADH + H+ + 12-methyl-trans-tetra-dec-2-enoyl-ACP => 12-methyl-tetra-decanoyl-ACP + NAD  (cytosol)
   Genes: WP_000933195.1

118. Methyltransferase (rxn11944_c0), EC 2.1.1.-
   S-Adenosyl-L-methionine + Tetrahydropteroyltri-L-glutamate => S-Adenosyl-homocysteine + 5-Methyltetrahydropteroyltri-L-glutamate + H+  (cytosol)
   Genes: WP_000207614.1

119. diacylglycerol kinase (n-C14:1) (rxn08296_c0), EC 2.7.1.107
   1,2-Diacyl-sn-glycerol ditetradec-7-enoyl + ATP => 1,2-ditetradec-7-enoyl-sn-glycerol 3-phosphate + ADP  (cytosol)
   Genes: WP_000819532.1

120. CDP-diacylglycerol synthetase (n-C14:1) (rxn08308_c0), EC 2.7.7.41
   CTP + 1,2-ditetradec-7-enoyl-sn-glycerol 3-phosphate => CDP-1,2-ditetradec-7-enoylglycerol + PPi + H+  (cytosol)
   Genes: WP_000868413.1

121. anteisoheptadecanoyl-Diacylglycerol kinase (rxn10254_c0), EC 2.7.1.107
   1,2-Dianteisoheptadecanoyl-sn-glycerol + ATP <=> 1,2-dianteisoheptadecanoyl-sn-glycerol 3-phosphate + ADP  (cytosol)
   Genes: WP_000819532.1

122. anteisoheptadecanoyl-phosphatidate cytidylyltransferase (rxn10221_c0), EC 2.7.7.41
   CTP + 1,2-dianteisoheptadecanoyl-sn-glycerol 3-phosphate => CDP-1,2-dianteisoheptadecanoylglycerol + PPi + H+  (cytosol)
   Genes: WP_000868413.1

123. 7-methyl-3-hydroxy-octanoyl-ACP hydro-lyase (rxn05390_c0), EC 4.2.1.0
   7-methyl-3-hydroxy-octanoyl-ACP <=> H2O + 7-methyl-trans-oct-2-enoyl-ACP  (cytosol)
   Genes: WP_000447678.1

124. 7-methyl-trans-oct-2-enoyl-ACP:NAD+ oxidoreductase (A-specific) (rxn05440_c0), EC 1.3.1.0
   NADH + 7-methyl-trans-oct-2-enoyl-ACP + H+ => NAD + 7-methyl-octanoyl-ACP  (cytosol)
   Genes: WP_000933195.1

125. (S)-Malate:oxygen oxidoreductase (rxn00264_c0), EC 1.1.3.3
   O2 + L-Malate => H2O2 + Oxaloacetate  (cytosol)
   Genes: WP_000211359.1 or WP_001130051.1

126. NAD kinase (dTTP) (rxn10060_c0), EC 2.7.1.23
   TTP + NAD => dTDP + NADP + H+  (cytosol)
   Genes: WP_001270834.1

127. palmitoyl-lipoteichoic acid synthesis (n=24), linked, N-acetylglucosamine substituted (rxn10307_c0), EC 2.7.8.-
   24 UDP-N-acetylglucosamine + Palmitoyllipoteichoic acid (n=24), linked, unsubstituted <=> Palmitoyllipoteichoic acid (n=24), linked, N-acetyl-D-glucosamine + 24 UDP  (cytosol)
   Genes: WP_000258151.1

128. methionyl aminopeptidase (rxn12638_c0)
   gly-pro-L + H2O => Glycine + L-Proline  (cytosol)
   Genes: WP_000636142.1 or WP_000087107.1 or WP_001009697.1

129. proline oxidase (rxn13741_c0), EC 1.5.1.2
   L-Proline + Ubiquinone-8 => H+ + 1-Pyrroline-5-carboxylate + Ubiquinol-8  (cytosol)
   Genes: WP_001196354.1

130. FACOAL150(anteiso) (rxn05248_c0), EC 6.2.1.3
   fa4 + ATP + CoA => fa4coa + PPi + AMP  (cytosol)
   Genes: WP_001100835.1 or WP_001008401.1

131. lactate oxidation (rxn08792_c0), EC 1.1.2.3
   L-Lactate + Ubiquinone-8 => Pyruvate + Ubiquinol-8  (cytosol)
   Genes: WP_001031882.1 or WP_000846637.1

132. isopentadecanoyl-Diacylglycerol kinase (rxn10256_c0), EC 2.7.1.107
   1,2-Diisopentadecanoyl-sn-glycerol + ATP <=> 1,2-diisopentadecanoyl-sn-glycerol 3-phosphate + ADP  (cytosol)
   Genes: WP_000819532.1